Galactose metabolism in Libanicoccus massiliensis Marseille P3237
Subsystem of EMBL GEMs Libanicoccus massiliensis Marseille P3237, a genome-scale metabolic model of Libanicoccus massiliensis Marseille P3237. It holds 3 reactions and 1 gene.
The model file names no subsystems; reactions are grouped by the subsystem or pathway that their identifiers have in BiGG, VMH, KEGG or MetaCyc, so a group may be only a fragment of its pathway.

1. Galactose 1 phosphate uridylyltransferase (GALT), EC 2.7.7.64
   Alpha-D-Galactose 1-phosphate + H+ + UTP ⇌ Diphosphate + UDPgalactose  (cytosol)
   Genes: WP_073296197.1

2. Beta-glucuronidase (tryptophanyl) (GLCAASE3)
   H2O + Tryptophanyl-beta-D-glucuronide → D-Glucuronate + H+ + L-Tryptophan  (cytosol)

3. Glucuronosyltransferase (tryptophanyl) (GLCURT)
   L-Tryptophan + UDP-D-glucuronate ⇌ UDP + Tryptophanyl-beta-D-glucuronide  (cytosol)